SRR9220806.asm1 (Gibbons-Lab/2021_microbiome_course_data): Amino acid metabolism: Valine, Leucine and Isoleucine biosynthesis
Organism: an organism or community that the file does not name
3 reactions and 3 genes.
The model file names no subsystems; reactions are grouped by the subsystem or pathway that their identifiers have in BiGG, VMH, KEGG or MetaCyc, so a group may be only a fragment of its pathway.

- 2-(alpha-Hydroxyethyl)thiamine diphosphate + Pyruvate -> (S)-2-Acetolactate + Thiamine diphosphate in the cytosol. Acetolactate synthase (step 2), encoded by k141_14_87 or k141_14_88.
- (S)-2-Aceto-2-hydroxybutanoate -> (R)-3-Hydroxy-3-methyl-2-oxopentanoate in the cytosol. Ketol-acid reductoisomerase, encoded by k141_1_88.
- (R)-3-Hydroxy-3-methyl-2-oxopentanoate + H+ + NADPH -> (R)-2,3-Dihydroxy-3-methylpentanoate + NADP+ in the cytosol. Ketol-acid reductoisomerase, (R)-2,3-Dihydroxy-3-methylpentanoate forming, encoded by k141_1_88.